Glycerophospholipid metabolism in Helicobacter pylori 26695 (part 2 of 2)
Subsystem of Helicobacter pylori 26695 (Bhagyasri20/ScRNA_seq), a genome-scale metabolic model of Helicobacter pylori 26695. It holds 177 reactions and 14 genes.
The model file names no subsystems; reactions are grouped by the subsystem or pathway that their identifiers have in BiGG, VMH, KEGG or MetaCyc, so a group may be only a fragment of its pathway.

92. Isohexadecanoyl-CDPdiacylglycerol-serine O-phosphatidyltransferase
   CDP-1,2-diisohexadecanoylglycerol (14-methyl-pentadecanoyl, iso-C16) + L-serine -> CMP + H+ + Phosphatidylserine (14-methyl-pentadecanoyl, iso-C16)  (cytosol)
   Genes: 85962.8.peg.1120

93. Isohexadecanoyl-phosphatidylserine decarboxylase
   H+ + Phosphatidylserine (14-methyl-pentadecanoyl, iso-C16) -> CO2 + Phosphatidylethanolamine (14-methyl-pentadecanoyl, iso-C16)  (cytosol)
   Genes: 85962.8.peg.1421

94. Isohexadecanoyl-glycerol-3-phosphate O-acyltransferase
   Glycerol 3-phosphate + H+ + Fa6coa,Iso-C16:0 CoA Isohexadecanoyl-CoA -> 1-isohexadecanoyl-sn-glycerol 3-phosphate (14-methyl-pentadecanoyl, iso-C16) + CoA  (cytosol)
   Genes: 85962.8.peg.1585 and 85962.8.peg.211

95. Anteisopentadecanoyl-1-acylglycerol-3-phosphate O-acyltransferase
   1-anteisopentadecanoyl-sn-glycerol 3-phosphate (12-methyl-tetradecanoyl, anteiso-C15) + Fa4coa,Anteiso-C15:0 CoA Anteisopentadecanoyl-CoA -> CoA + H+ + 1,2-dianteisopentadecanoyl-sn-glycerol 3-phosphate (12-methyl-tetradecanoyl, anteiso-C15)  (cytosol)
   Genes: 85962.8.peg.1411

96. Anteisopentadecanoyl-phosphatidate cytidylyltransferase
   CTP + H+ + 1,2-dianteisopentadecanoyl-sn-glycerol 3-phosphate (12-methyl-tetradecanoyl, anteiso-C15) -> CDP-1,2-dianteisopentadecanoylglycerol (12-methyl-tetradecanoyl, anteiso-C15) + Diphosphate  (cytosol)
   Genes: 85962.8.peg.226

97. Anteisopentadecanoyl-CDPdiacylglycerolsn-glycerol-3-phosphate 3-phosphatidyltransferase
   CDP-1,2-dianteisopentadecanoylglycerol (12-methyl-tetradecanoyl, anteiso-C15) + Glycerol 3-phosphate -> CMP + H+ + Phosphatidylglycerophosphate (12-methyl-tetradecanoyl, anteiso-C15)  (cytosol)
   Genes: 85962.8.peg.1064

98. Anteisopentadecanoyl-Phosphatidylglycerophosphate phosphohydrolase
   H2O + Phosphatidylglycerophosphate (12-methyl-tetradecanoyl, anteiso-C15) -> Phosphatidylglycerol (12-methyl-tetradecanoyl, anteiso-C15) + phosphate  (cytosol)
   Genes: 85962.8.peg.769

99. Anteisopentadecanoyl-CDPdiacylglycerol-serine O-phosphatidyltransferase
   CDP-1,2-dianteisopentadecanoylglycerol (12-methyl-tetradecanoyl, anteiso-C15) + L-serine -> CMP + H+ + Phosphatidylserine (12-methyl-tetradecanoyl, anteiso-C15)  (cytosol)
   Genes: 85962.8.peg.1120

100. Anteisopentadecanoyl-phosphatidylserine decarboxylase
   H+ + Phosphatidylserine (12-methyl-tetradecanoyl, anteiso-C15) -> CO2 + Phosphatidylethanolamine (12-methyl-tetradecanoyl, anteiso-C15)  (cytosol)
   Genes: 85962.8.peg.1421

101. Anteisopentadecanoyl-glycerol-3-phosphate O-acyltransferase
   Fa4coa,Anteiso-C15:0 CoA Anteisopentadecanoyl-CoA + Glycerol 3-phosphate + H+ -> 1-anteisopentadecanoyl-sn-glycerol 3-phosphate (12-methyl-tetradecanoyl, anteiso-C15) + CoA  (cytosol)
   Genes: 85962.8.peg.1585 and 85962.8.peg.211

102. Anteisoheptadecanoyl-1-acylglycerol-3-phosphate O-acyltransferase
   1-anteisoheptadecanoyl-sn-glycerol 3-phosphate (14-methyl-hexadecanoyl, anteiso-C17) + Fa12coa,Anteiso-C17:0 CoA Anteisoheptadecanoyl-CoA -> CoA + 1,2-dianteisoheptadecanoyl-sn-glycerol 3-phosphate (14-methyl-hexadecanoyl, anteiso-C17)  (cytosol)
   Genes: 85962.8.peg.1411

103. Anteisoheptadecanoyl-phosphatidate cytidylyltransferase
   CTP + H+ + 1,2-dianteisoheptadecanoyl-sn-glycerol 3-phosphate (14-methyl-hexadecanoyl, anteiso-C17) -> CDP-1,2-dianteisoheptadecanoylglycerol (14-methyl-hexadecanoyl, anteiso-C17) + Diphosphate  (cytosol)
   Genes: 85962.8.peg.226

104. Anteisoheptadecanoyl-CDPdiacylglycerolsn-glycerol-3-phosphate 3-phosphatidyltransferase
   CDP-1,2-dianteisoheptadecanoylglycerol (14-methyl-hexadecanoyl, anteiso-C17) + Glycerol 3-phosphate -> CMP + H+ + Phosphatidylglycerophosphate (14-methyl-hexadecanoyl, anteiso-C17)  (cytosol)
   Genes: 85962.8.peg.1064

105. Anteisoheptadecanoyl-Phosphatidylglycerophosphate phosphohydrolase
   H2O + Phosphatidylglycerophosphate (14-methyl-hexadecanoyl, anteiso-C17) -> Phosphatidylglycerol (14-methyl-hexadecanoyl, anteiso-C17) + phosphate  (cytosol)
   Genes: 85962.8.peg.769

106. Anteisoheptadecanoyl-CDPdiacylglycerol-serine O-phosphatidyltransferase
   CDP-1,2-dianteisoheptadecanoylglycerol (14-methyl-hexadecanoyl, anteiso-C17) + L-serine -> CMP + H+ + Phosphatidylserine (14-methyl-hexadecanoyl, anteiso-C17)  (cytosol)
   Genes: 85962.8.peg.1120

107. Anteisoheptadecanoyl-phosphatidylserine decarboxylase
   H+ + Phosphatidylserine (14-methyl-hexadecanoyl, anteiso-C17) -> CO2 + Phosphatidylethanolamine (14-methyl-hexadecanoyl, anteiso-C17)  (cytosol)
   Genes: 85962.8.peg.1421

108. Anteisoheptadecanoyl-glycerol-3-phosphate O-acyltransferase
   Fa12coa,Anteiso-C17:0 CoA Anteisoheptadecanoyl-CoA + Glycerol 3-phosphate -> 1-anteisoheptadecanoyl-sn-glycerol 3-phosphate (14-methyl-hexadecanoyl, anteiso-C17) + CoA  (cytosol)
   Genes: 85962.8.peg.1585 and 85962.8.peg.211

109. CDP-diacylglycerol synthetase (n-C12:0), EC 2.7.7.41
   CTP + H+ + 1,2-didodecanoyl-sn-glycerol 3-phosphate -> CDP-1,2-didodecanoylglycerol + Diphosphate  (cytosol)
   Genes: 85962.8.peg.226

110. CDP-Diacylglycerol pyrophostatase (n-C12:0), EC 3.6.1.26
   CDP-1,2-didodecanoylglycerol + H2O -> CMP + 2 H+ + 1,2-didodecanoyl-sn-glycerol 3-phosphate  (cytosol)
   Genes: 85962.8.peg.903

111. Phosphatidylglycerol synthase (n-C12:0), EC 2.7.8.5
   CDP-1,2-didodecanoylglycerol + Glycerol 3-phosphate -> CMP + H+ + Phosphatidylglycerophosphate (didodecanoyl, n-C12:0)  (cytosol)
   Genes: 85962.8.peg.1064

112. Phosphatidylglycerol phosphate phosphatase (n-C14:0), EC 3.1.3.27
   H2O + Phosphatidylglycerophosphate (didodecanoyl, n-C12:0) -> Phosphatidylglycerol (didodecanoyl, n-C12:0) + phosphate  (cytosol)
   Genes: 85962.8.peg.769

113. Phospholipase A1 (phosphatidylglycerol, n-C12:0)
   H2O + Phosphatidylglycerol (didodecanoyl, n-C12:0) -> 2-Acyl-sn-glycero-3-phosphoglycerol (n-C12:0) + Laurate + H+  (cytosol)
   Genes: 85962.8.peg.525

114. Phospholipase A2 (phosphatidylglycerol, n-C12:0)
   H2O + Phosphatidylglycerol (didodecanoyl, n-C12:0) -> 1-Acyl-sn-glycero-3-phosphoglycerol (n-C12:0) + Laurate + H+  (cytosol)
   Genes: 85962.8.peg.525

115. Phosphatidylserine syntase (n-C12:0), EC 2.7.8.8
   CDP-1,2-didodecanoylglycerol + L-serine -> CMP + H+ + Phosphatidylserine (didodecanoyl, n-C12:0)  (cytosol)
   Genes: 85962.8.peg.1120

116. Phosphatidylserine decarboxylase (n-C12:0), EC 4.1.1.65
   H+ + Phosphatidylserine (didodecanoyl, n-C12:0) -> CO2 + Phosphatidylethanolamine (didodecanoyl, n-C12:0)  (cytosol)
   Genes: 85962.8.peg.1421

117. Phospholipase A1 (phosphatidylethanolamine, n-C12:0)
   H2O + Phosphatidylethanolamine (didodecanoyl, n-C12:0) -> 2-Acyl-sn-glycero-3-phosphoethanolamine (n-C12:0) + Laurate + H+  (cytosol)
   Genes: 85962.8.peg.525

118. Phospholipase A2 (phosphatidylethanolamine, n-C12:0)
   H2O + Phosphatidylethanolamine (didodecanoyl, n-C12:0) -> 1-Didecanoylglycerophosphoethanolamine (C12:0 Pe) + Laurate + H+  (cytosol)
   Genes: 85962.8.peg.525

119. Diacylglycerol kinase (n-C14:0)
   1,2-Diacyl-sn-glycerol (ditetradecanoyl, n-C14:0) + ATP-energy -> ADP + H+ + 1,2-ditetradecanoyl-sn-glycerol 3-phosphate  (cytosol)
   Genes: 85962.8.peg.732

120. Diacylglycerol kinase (n-C14:1)
   1,2-Diacyl-sn-glycerol (ditetradec-7-enoyl, n-C14:1) + ATP-energy -> ADP + H+ + 1,2-ditetradec-7-enoyl-sn-glycerol 3-phosphate  (cytosol)
   Genes: 85962.8.peg.732

121. Phospholipase A1 (phosphatidate, n-C14:1)
   H2O + 1,2-ditetradec-7-enoyl-sn-glycerol 3-phosphate -> 2-tetradec-7-enoyl-sn-glycerol 3-phosphate + 9E-Tetradecenoic Acid (N-C14:1) + H+  (cytosol)
   Genes: 85962.8.peg.525

122. Phospholipase A2 (phosphatidate, n-C14:1)
   H2O + 1,2-ditetradec-7-enoyl-sn-glycerol 3-phosphate -> 1-Acylglycerol-3P-7-Tetrade + H+ + 9E-Tetradecenoic Acid (N-C14:1)  (cytosol)
   Genes: 85962.8.peg.525

123. 1-tetradec-7-enoyl-sn-glycerol 3-phosphate O-acyltransferase (n-C14:1), EC 2.3.1.51
   1-Acylglycerol-3P-7-Tetrade + Myristelaidyl-ACP -> Acyl carrier protein + 1,2-ditetradec-7-enoyl-sn-glycerol 3-phosphate  (cytosol)
   Genes: 85962.8.peg.1411

124. CDP-diacylglycerol synthetase (n-C14:1), EC 2.7.7.41
   CTP + H+ + 1,2-ditetradec-7-enoyl-sn-glycerol 3-phosphate -> CDP-1,2-ditetradec-7-enoylglycerol + Diphosphate  (cytosol)
   Genes: 85962.8.peg.226

125. CDP-Diacylglycerol pyrophostatase (n-C14:1), EC 3.6.1.26
   CDP-1,2-ditetradec-7-enoylglycerol + H2O -> CMP + 2 H+ + 1,2-ditetradec-7-enoyl-sn-glycerol 3-phosphate  (cytosol)
   Genes: 85962.8.peg.903

126. Phosphatidylglycerol synthase (n-C14:1)
   CDP-1,2-ditetradec-7-enoylglycerol + Glycerol 3-phosphate -> CMP + H+ + Phosphatidylglycerophosphate (ditetradec-7-enoyl, n-C14:1)  (cytosol)
   Genes: 85962.8.peg.1064

127. Phosphatidylglycerol phosphate phosphatase (n-C14:1)
   H2O + Phosphatidylglycerophosphate (ditetradec-7-enoyl, n-C14:1) -> Phosphatidylglycerol (ditetradec-7-enoyl, n-C14:1) + phosphate  (cytosol)
   Genes: 85962.8.peg.769

128. Phospholipase A1 (phosphatidylglycerol, n-C14:1)
   H2O + Phosphatidylglycerol (ditetradec-7-enoyl, n-C14:1) -> 2-Acyl-sn-glycero-3-phosphoglycerol (n-C14:1) + H+ + 9E-Tetradecenoic Acid (N-C14:1)  (cytosol)
   Genes: 85962.8.peg.525

129. Phospholipase A2 (phosphatidylglycerol, n-C14:1)
   H2O + Phosphatidylglycerol (ditetradec-7-enoyl, n-C14:1) -> 1-Acyl-sn-glycero-3-phosphoglycerol (n-C14:1) + H+ + 9E-Tetradecenoic Acid (N-C14:1)  (cytosol)
   Genes: 85962.8.peg.525

130. Phosphatidylserine syntase (n-C14:1)
   CDP-1,2-ditetradec-7-enoylglycerol + L-serine -> CMP + H+ + Phosphatidylserine (ditetradec-7-enoyl, n-C14:1)  (cytosol)
   Genes: 85962.8.peg.1120

131. Phosphatidylserine decarboxylase (n-C14:1)
   H+ + Phosphatidylserine (ditetradec-7-enoyl, n-C14:1) -> CO2 + Phosphatidylethanolamine (ditetradec-7-enoyl, n-C14:1)  (cytosol)
   Genes: 85962.8.peg.1421

132. Phospholipase A1 (phosphatidylethanolamine, n-C14:1)
   H2O + Phosphatidylethanolamine (ditetradec-7-enoyl, n-C14:1) -> 2-Acyl-sn-glycero-3-phosphoethanolamine (n-C14:1) + H+ + 9E-Tetradecenoic Acid (N-C14:1)  (cytosol)
   Genes: 85962.8.peg.525

133. Phospholipase A2 (phosphatidylethanolamine, n-C14:1)
   H2O + Phosphatidylethanolamine (ditetradec-7-enoyl, n-C14:1) -> 1-Acyl-sn-glycero-3-phosphoethanolamine (n-C14:1) + H+ + 9E-Tetradecenoic Acid (N-C14:1)  (cytosol)
   Genes: 85962.8.peg.525

134. Diacylglycerol kinase (n-C16:0), EC 2.7.1.107
   1,2-Diacyl-sn-glycerol (dihexadecanoyl, n-C16:0) + ATP-energy -> ADP + H+ + Phosphatidate-Bile-Pc-Pool  (cytosol)
   Genes: 85962.8.peg.732

135. Diacylglycerol kinase (n-C16:1)
   1,2-Diacyl-sn-glycerol (dihexadec-9-enoyl, n-C16:1) + ATP-energy -> ADP + H+ + 1,2-dihexadec-9-enoyl-sn-glycerol 3-phosphate  (cytosol)
   Genes: 85962.8.peg.732

136. Phospholipase A1 (phosphatidate, n-C16:1)
   H2O + 1,2-dihexadec-9-enoyl-sn-glycerol 3-phosphate -> 2-hexadec-9-enoyl-sn-glycerol 3-phosphate + Hexadecenoate (n-C16:1) + H+  (cytosol)
   Genes: 85962.8.peg.525

137. Phospholipase A2 (phosphatidate, n-C16:1)
   H2O + 1,2-dihexadec-9-enoyl-sn-glycerol 3-phosphate -> 1-(9Z-Hexadecenoyl)-Glycero-3-Phosphate + H+ + Hexadecenoate (n-C16:1)  (cytosol)
   Genes: 85962.8.peg.525

138. 1-hexadec-7-enoyl-sn-glycerol 3-phosphate O-acyltransferase (n-C16:1), EC 2.3.1.51
   1-(9Z-Hexadecenoyl)-Glycero-3-Phosphate + Cis-hexadec-9-enoyl-[acyl-carrier protein] (n-C16:1) -> Acyl carrier protein + 1,2-dihexadec-9-enoyl-sn-glycerol 3-phosphate  (cytosol)
   Genes: 85962.8.peg.1411

139. CDP-diacylglycerol synthetase (n-C16:1), EC 2.7.7.41
   CTP + H+ + 1,2-dihexadec-9-enoyl-sn-glycerol 3-phosphate -> CDP-1,2-dihexadec-9-enoylglycerol + Diphosphate  (cytosol)
   Genes: 85962.8.peg.226

140. CDP-Diacylglycerol pyrophostatase (n-C16:1), EC 3.6.1.26
   CDP-1,2-dihexadec-9-enoylglycerol + H2O -> CMP + 2 H+ + 1,2-dihexadec-9-enoyl-sn-glycerol 3-phosphate  (cytosol)
   Genes: 85962.8.peg.903

141. Phosphatidylglycerol synthase (n-C16:1), EC 2.7.8.5
   CDP-1,2-dihexadec-9-enoylglycerol + Glycerol 3-phosphate -> CMP + H+ + Phosphatidylglycerophosphate (dihexadec-9-enoyl, n-C16:1)  (cytosol)
   Genes: 85962.8.peg.1064

142. Phosphatidylglycerol phosphate phosphatase (n-C16:1), EC 3.1.3.27
   H2O + Phosphatidylglycerophosphate (dihexadec-9-enoyl, n-C16:1) -> Phosphatidylglycerol (dihexadec-9-enoyl, n-C16:1) + phosphate  (cytosol)
   Genes: 85962.8.peg.769

143. Phospholipase A1 (phosphatidylglycerol, n-C16:1)
   H2O + Phosphatidylglycerol (dihexadec-9-enoyl, n-C16:1) -> 2-Acyl-sn-glycero-3-phosphoglycerol (n-C16:1) + H+ + Hexadecenoate (n-C16:1)  (cytosol)
   Genes: 85962.8.peg.525

144. Phospholipase A2 (phosphatidylglycerol, n-C16:1)
   H2O + Phosphatidylglycerol (dihexadec-9-enoyl, n-C16:1) -> 1-Acyl-sn-glycero-3-phosphoglycerol (n-C16:1) + H+ + Hexadecenoate (n-C16:1)  (cytosol)
   Genes: 85962.8.peg.525

145. Phosphatidylserine syntase (n-C16:1), EC 2.7.8.8
   CDP-1,2-dihexadec-9-enoylglycerol + L-serine -> CMP + H+ + Phosphatidylserine (dihexadec-9-enoyl, n-C16:1)  (cytosol)
   Genes: 85962.8.peg.1120

146. Phosphatidylserine decarboxylase (n-C16:1), EC 4.1.1.65
   H+ + Phosphatidylserine (dihexadec-9-enoyl, n-C16:1) -> CO2 + Phosphatidylethanolamine (dihexadec-9enoyl, n-C16:1)  (cytosol)
   Genes: 85962.8.peg.1421

147. Phospholipase A1 (phosphatidylethanolamine, n-C16:1)
   H2O + Phosphatidylethanolamine (dihexadec-9enoyl, n-C16:1) -> 2-Acyl-sn-glycero-3-phosphoethanolamine (n-C16:1) + H+ + Hexadecenoate (n-C16:1)  (cytosol)
   Genes: 85962.8.peg.525

148. Phospholipase A2 (phosphatidylethanolamine, n-C16:1)
   H2O + Phosphatidylethanolamine (dihexadec-9enoyl, n-C16:1) -> 1-Hexadecenoylglycerophosphoethanolamine (C16:1 Pe, Delta 9) + H+ + Hexadecenoate (n-C16:1)  (cytosol)
   Genes: 85962.8.peg.525

149. Diacylglycerol kinase (n-C18:0)
   1,2-Diacyl-sn-glycerol (dioctadecanoyl, n-C18:0) + ATP-energy -> ADP + H+ + 1,2-dioctadecanoyl-sn-glycerol 3-phosphate  (cytosol)
   Genes: 85962.8.peg.732

150. Diacylglycerol kinase (n-C18:1)
   1,2-Diacyl-sn-glycerol (dioctadec-11-enoyl, n-C18:1) + ATP-energy -> ADP + H+ + 1,2-dioctadec-11-enoyl-sn-glycerol 3-phosphate  (cytosol)
   Genes: 85962.8.peg.732

151. Phospholipase A1 (phosphatidate, n-C18:1)
   H2O + 1,2-dioctadec-11-enoyl-sn-glycerol 3-phosphate -> 2-octadec-11-enoyl-sn-glycerol 3-phosphate + Octadecenoate (N-C18:1)  (cytosol)
   Genes: 85962.8.peg.525

152. Phospholipase A2 (phosphatidate, n-C18:1)
   H2O + 1,2-dioctadec-11-enoyl-sn-glycerol 3-phosphate -> 1-octadec-11-enoyl-sn-glycerol 3-phosphate + H+ + Octadecenoate (N-C18:1)  (cytosol)
   Genes: 85962.8.peg.525

153. 1-octadec-7-enoyl-sn-glycerol 3-phosphate O-acyltransferase (n-C18:1), EC 2.3.1.51
   1-octadec-11-enoyl-sn-glycerol 3-phosphate + Cis-octadec-11-enoyl-[acyl-carrier protein] (n-C18:1) -> Acyl carrier protein + 1,2-dioctadec-11-enoyl-sn-glycerol 3-phosphate  (cytosol)
   Genes: 85962.8.peg.1411

154. CDP-diacylglycerol synthetase (n-C18:1), EC 2.7.7.41
   CTP + H+ + 1,2-dioctadec-11-enoyl-sn-glycerol 3-phosphate -> CDP-1,2-dioctadec-11-enoylglycerol + Diphosphate  (cytosol)
   Genes: 85962.8.peg.226

155. CDP-Diacylglycerol pyrophostatase (n-C18:1), EC 3.6.1.26
   CDP-1,2-dioctadec-11-enoylglycerol + H2O -> CMP + 2 H+ + 1,2-dioctadec-11-enoyl-sn-glycerol 3-phosphate  (cytosol)
   Genes: 85962.8.peg.903

156. Phosphatidylglycerol synthase (n-C18:1), EC 2.7.8.5
   CDP-1,2-dioctadec-11-enoylglycerol + Glycerol 3-phosphate -> CMP + H+ + Phosphatidylglycerophosphate (dioctadec-11-enoyl, n-C18:1)  (cytosol)
   Genes: 85962.8.peg.1064

157. Phosphatidylglycerol phosphate phosphatase (n-C18:1), EC 3.1.3.27
   H2O + Phosphatidylglycerophosphate (dioctadec-11-enoyl, n-C18:1) -> Phosphatidylglycerol (dioctadec-11-enoyl, n-C18:1) + phosphate  (cytosol)
   Genes: 85962.8.peg.769

158. Phospholipase A1 (phosphatidylglycerol, n-C18:1)
   H2O + Phosphatidylglycerol (dioctadec-11-enoyl, n-C18:1) -> 2-Acyl-sn-glycero-3-phosphoglycerol (n-C18:1) + H+ + Octadecenoate (N-C18:1)  (cytosol)
   Genes: 85962.8.peg.525

159. Phospholipase A2 (phosphatidylglycerol, n-C18:1)
   H2O + Phosphatidylglycerol (dioctadec-11-enoyl, n-C18:1) -> 1-Acyl-sn-glycero-3-phosphoglycerol (n-C18:1) + H+ + Octadecenoate (N-C18:1)  (cytosol)
   Genes: 85962.8.peg.525

160. Phosphatidylserine syntase (n-C18:1), EC 2.7.8.8
   CDP-1,2-dioctadec-11-enoylglycerol + L-serine -> CMP + H+ + Phosphatidylserine (dioctadec-11-enoyl, n-C18:1)  (cytosol)
   Genes: 85962.8.peg.1120

161. Phosphatidylserine decarboxylase (n-C18:1), EC 4.1.1.65
   H+ + Phosphatidylserine (dioctadec-11-enoyl, n-C18:1) -> CO2 + Phosphatidylethanolamine (dioctadec-11-enoyl, n-C18:1)  (cytosol)
   Genes: 85962.8.peg.1421

162. Phospholipase A1 (phosphatidylethanolamine, n-C18:1)
   H2O + Phosphatidylethanolamine (dioctadec-11-enoyl, n-C18:1) -> 2-Acyl-sn-glycero-3-phosphoethanolamine (n-C18:1) + H+ + Octadecenoate (N-C18:1)  (cytosol)
   Genes: 85962.8.peg.525

163. Phospholipase A2 (phosphatidylethanolamine, n-C18:1)
   H2O + Phosphatidylethanolamine (dioctadec-11-enoyl, n-C18:1) -> 1-Oleoylglycerophosphoethanolamine (Delta 9) + H+ + Octadecenoate (N-C18:1)  (cytosol)
   Genes: 85962.8.peg.525

164. Anteisoheptadecanoyl-Diacylglycerol kinase
   1,2-Dianteisoheptadecanoyl-sn-glycerol + ATP-energy -> ADP + H+ + 1,2-dianteisoheptadecanoyl-sn-glycerol 3-phosphate (14-methyl-hexadecanoyl, anteiso-C17)  (cytosol)
   Genes: 85962.8.peg.732

165. Anteisopentadecanoyl-Diacylglycerol kinase
   1,2-Dianteisopentadecanoyl-sn-glycerol + ATP-energy -> ADP + H+ + 1,2-dianteisopentadecanoyl-sn-glycerol 3-phosphate (12-methyl-tetradecanoyl, anteiso-C15)  (cytosol)
   Genes: 85962.8.peg.732

166. Isoheptadecanoyl-Diacylglycerol kinase
   1,2-Diisoheptadecanoyl-sn-glycerol + ATP-energy -> ADP + H+ + 1,2-diisoheptadecanoyl-sn-glycerol 3-phosphate (15-methyl-hexadecanoyl, iso-C17)  (cytosol)
   Genes: 85962.8.peg.732

167. Isohexadecanoyl-Diacylglycerol kinase
   1,2-Diisohexadecanoyl-sn-glycerol + ATP-energy -> ADP + H+ + 1,2-diisohexadecanoyl-sn-glycerol 3-phosphate (14-methyl-pentadecanoyl, iso-C16)  (cytosol)
   Genes: 85962.8.peg.732

168. Isopentadecanoyl-Diacylglycerol kinase
   1,2-Diisopentadecanoyl-sn-glycerol + ATP-energy -> ADP + H+ + 1,2-diisopentadecanoyl-sn-glycerol 3-phosphate (13-methyl-tetradecanoyl, iso-C15)  (cytosol)
   Genes: 85962.8.peg.732

169. Isotetradecanoyl-Diacylglycerol kinase
   1,2-Diisotetradecanoyl-sn-glycerol + ATP-energy -> ADP + H+ + 1,2-diisotetradecanoyl-sn-glycerol 3-phosphate (12-methyl-tridecanoyl, iso-C14)  (cytosol)
   Genes: 85962.8.peg.732

170. Glycerol-3-phosphate acyltransferase (C12:0), EC 2.3.1.15
   Dodecanoyl-ACP (n-C12:0ACP) + Glycerol 3-phosphate -> 1-Dodecanoyl-Glycero-3-Phosphate + Acyl carrier protein  (cytosol)
   Genes: 85962.8.peg.1585 and 85962.8.peg.211

171. Glycerol-3-phosphate acyltransferase (C14:0), EC 2.3.1.15
   Glycerol 3-phosphate + Myristoyl-ACP (n-C14:0ACP) -> 1-tetradecanoyl-sn-glycerol 3-phosphate + Acyl carrier protein  (cytosol)
   Genes: 85962.8.peg.1585 and 85962.8.peg.211

172. Glycerol-3-phosphate acyltransferase (C14:1), EC 2.3.1.15
   Glycerol 3-phosphate + Myristelaidyl-ACP -> 1-Acylglycerol-3P-7-Tetrade + Acyl carrier protein  (cytosol)
   Genes: 85962.8.peg.1585 and 85962.8.peg.211

173. Glycerol-3-phosphate acyltransferase (C16:0), EC 2.3.1.15
   Glycerol 3-phosphate + Palmitoyl-ACP (n-C16:0ACP) -> 1-hexadecanoyl-sn-glycerol 3-phosphate + Acyl carrier protein  (cytosol)
   Genes: 85962.8.peg.1585 and 85962.8.peg.211

174. Glycerol-3-phosphate acyltransferase (C16:1), EC 2.3.1.15
   Glycerol 3-phosphate + Cis-hexadec-9-enoyl-[acyl-carrier protein] (n-C16:1) -> 1-(9Z-Hexadecenoyl)-Glycero-3-Phosphate + Acyl carrier protein  (cytosol)
   Genes: 85962.8.peg.1585 and 85962.8.peg.211

175. Glycerol-3-phosphate acyltransferase (C18:0), EC 2.3.1.15
   Glycerol 3-phosphate + Octadecanoyl-ACP (n-C18:0ACP) -> 1-octadecanoyl-sn-glycerol 3-phosphate + Acyl carrier protein  (cytosol)
   Genes: 85962.8.peg.1585 and 85962.8.peg.211

176. Glycerol-3-phosphate acyltransferase (C18:1), EC 2.3.1.15
   Glycerol 3-phosphate + Cis-octadec-11-enoyl-[acyl-carrier protein] (n-C18:1) -> 1-octadec-11-enoyl-sn-glycerol 3-phosphate + Acyl carrier protein  (cytosol)
   Genes: 85962.8.peg.1585 and 85962.8.peg.211

177. Glycerol-3-Phosphate Dehydrogenase (NAD), EC 1.1.1.8, 1.1.1.94
   Glycerol 3-phosphate + NAD+ <-> Dihydroxyacetone phosphate + H+ + NADH  (cytosol)
   Genes: 85962.8.peg.999